A KEGG organism pathway
Organism: Salmonella enterica subsp. enterica serovar Typhimurium DT2 (Prokaryotes > Bacteria > Enterobacteria > Salmonella) (part 1 of 2)
Genes are placed on KEGG's reference pathway by orthology. The organism may not use every step.

[Reaction sequence 1]
Step 1: beta-D-Glucose 6-phosphate <=> D-Glucono-1,5-lactone 6-phosphate. beta-D-Glucose 6-phosphate + NADP+ <=> D-Glucono-1,5-lactone 6-phosphate + NADPH + H+ (R02736, EC 1.1.1.363, 1.1.1.49). Catalysed by glucose-6-phosphate 1-dehydrogenase: zwf (STMDT2_18141). Alternatively: beta-D-Glucose 6-phosphate + NAD+ <=> D-Glucono-1,5-lactone 6-phosphate + NADH + H+ (R10907, EC 1.1.1.363). Catalysed by glucose-6-phosphate 1-dehydrogenase: zwf.
Step 2: D-Glucono-1,5-lactone 6-phosphate <=> 6-Phospho-D-gluconate. D-Glucono-1,5-lactone 6-phosphate + H2O <=> 6-Phospho-D-gluconate (R02035, EC 3.1.1.31). Catalysed by 6-phosphogluconolactonase: ybhE (STMDT2_07631).
Step 3: 6-Phospho-D-gluconate <=> D-Ribulose 5-phosphate. 6-Phospho-D-gluconate + NADP+ <=> D-Ribulose 5-phosphate + CO2 + NADPH + H+ (R01528, EC 1.1.1.44). Catalysed by 6-phosphogluconate dehydrogenase: gnd (STMDT2_20551). Alternatively: 6-Phospho-D-gluconate + NAD+ <=> D-Ribulose 5-phosphate + CO2 + NADH + H+ (R10221, EC 1.1.1.343). Catalysed by 6-phosphogluconate dehydrogenase: gnd.
Step 4: D-Ribulose 5-phosphate <=> D-Xylulose 5-phosphate (R01529, EC 5.1.3.1). Catalysed by ribulose-phosphate 3-epimerase: rpe (STMDT2_33701), STMDT2_39431.
Step 5: From the product of step 3: D-Ribulose 5-phosphate <=> D-Ribose 5-phosphate. D-Ribose 5-phosphate <=> D-Ribulose 5-phosphate (R01056, EC 5.3.1.6). Catalysed by ribose 5-phosphate isomerase A: rpiA (STMDT2_29591).
Step 6: D-Ribose 5-phosphate + D-Xylulose 5-phosphate <=> Sedoheptulose 7-phosphate + D-Glyceraldehyde 3-phosphate. Sedoheptulose 7-phosphate + D-Glyceraldehyde 3-phosphate <=> D-Ribose 5-phosphate + D-Xylulose 5-phosphate (R01641, EC 2.2.1.1). Catalysed by transketolase: STMDT2_23091, STMDT2_23101, tktB (STMDT2_24371), tktA (STMDT2_29721).
Step 7: Sedoheptulose 7-phosphate + D-Glyceraldehyde 3-phosphate <=> D-Erythrose 4-phosphate + D-Fructose 6-phosphate (R08575, EC 2.2.1.2). Catalysed by transaldolase: talB (STMDT2_00071), tal (STMDT2_24361).
Step 8: D-Erythrose 4-phosphate + D-Xylulose 5-phosphate <=> D-Fructose 6-phosphate + D-Glyceraldehyde 3-phosphate. D-Fructose 6-phosphate + D-Glyceraldehyde 3-phosphate <=> D-Erythrose 4-phosphate + D-Xylulose 5-phosphate (R01067, EC 2.2.1.1). Catalysed by transketolase: STMDT2_23091, STMDT2_23101, tktB, tktA.
Step 9: D-Fructose 6-phosphate <=> alpha-D-Glucose 6-phosphate. alpha-D-Glucose 6-phosphate <=> D-Fructose 6-phosphate (R13199, EC 5.3.1.9). Catalysed by glucose-6-phosphate isomerase: pgi (STMDT2_40711); glucose-6-phosphate isomerase, archaeal: STMDT2_26631.
Step 10: alpha-D-Glucose 6-phosphate <=> beta-D-Glucose 6-phosphate (R02739, EC 5.1.3.15, 5.3.1.9). Catalysed by glucose-6-phosphate 1-epimerase: yeaD (STMDT2_12211); glucose-6-phosphate isomerase: pgi; glucose-6-phosphate isomerase, archaeal: STMDT2_26631.

[Reaction sequence 2]
Step 1: L-Lysine <=> Cadaverine. L-Lysine <=> Cadaverine + CO2 (R00462, EC 4.1.1.18). Catalysed by lysine decarboxylase: ldcC (STMDT2_02361), cadA (STMDT2_25201).
Step 2: Cadaverine <=> 5-Aminopentanal. Cadaverine + 2-Oxoglutarate <=> 5-Aminopentanal + L-Glutamate (R12214, EC 2.6.1.82). Catalysed by putrescine aminotransferase: STMDT2_31111.
Step 3: 5-Aminopentanal <=> 5-Aminopentanoate. 5-Aminopentanal + NAD+ + H2O <=> 5-Aminopentanoate + NADH + H+ (R12215, EC 1.2.1.19). Catalysed by aminobutyraldehyde dehydrogenase: STMDT2_15201.
Step 4: 5-Aminopentanoate <=> 5-Oxopentanoate. 5-Aminopentanoate + 2-Oxoglutarate <=> 5-Oxopentanoate + L-Glutamate (R02274, EC 2.6.1.48). Catalysed by 4-aminobutyrate aminotransferase / (S)-3-amino-2-methylpropionate transaminase / 5-aminovalerate transaminase: gabT (STMDT2_26971).
Step 5: 5-Oxopentanoate <=> Glutarate. 5-Oxopentanoate + NAD+ + H2O <=> Glutarate + NADH + H+ (R02401, EC 1.2.1.20). Catalysed by succinate-semialdehyde dehydrogenase / glutarate-semialdehyde dehydrogenase: gabD (STMDT2_26961), STMDT2_43671.
Step 6: Glutarate + 2-Oxoglutarate <=> (S)-2-Hydroxyglutarate + Succinate. Glutarate + 2-Oxoglutarate + Oxygen <=> (S)-2-Hydroxyglutarate + Succinate + CO2 (R12216, EC 1.14.11.64). Catalysed by glutarate dioxygenase: csiD (STMDT2_26941).
Step 7: (S)-2-Hydroxyglutarate <=> 2-Oxoglutarate. (S)-2-Hydroxyglutarate + Quinone <=> 2-Oxoglutarate + Hydroquinone (R12217, EC 1.1.5.13). Catalysed by (S)-2-hydroxyglutarate dehydrogenase: ygaF (STMDT2_26951).

[Reaction sequence 3]
Step 1: 3,4-Dihydroxyphenylacetate <=> 2-Hydroxy-5-carboxymethylmuconate semialdehyde. 3,4-Dihydroxyphenylacetate + Oxygen <=> 2-Hydroxy-5-carboxymethylmuconate semialdehyde (R03303, EC 1.13.11.15). Catalysed by 3,4-dihydroxyphenylacetate 2,3-dioxygenase: hpcB (STMDT2_10391).
Step 2: 2-Hydroxy-5-carboxymethylmuconate semialdehyde <=> 5-Carboxymethyl-2-hydroxymuconate. 2-Hydroxy-5-carboxymethylmuconate semialdehyde + NAD+ + H2O <=> 5-Carboxymethyl-2-hydroxymuconate + NADH + H+ (R04418, EC 1.2.1.60). Catalysed by 5-carboxymethyl-2-hydroxymuconic-semialdehyde dehydrogenase: hpcC (STMDT2_10381).
Step 3: 5-Carboxymethyl-2-hydroxymuconate <=> 5-Carboxy-2-oxohept-3-enedioate (R04379, EC 5.3.3.10). Catalysed by 5-carboxymethyl-2-hydroxymuconate isomerase: hpcD (STMDT2_10401).
Step 4: 5-Carboxy-2-oxohept-3-enedioate <=> 2-Hydroxyhepta-2,4-dienedioate. 5-Carboxy-2-oxohept-3-enedioate <=> 2-Hydroxyhepta-2,4-dienedioate + CO2 (R04380, EC 4.1.1.68). Catalysed by 5-oxopent-3-ene-1,2,5-tricarboxylate decarboxylase / 2-hydroxyhepta-2,4-diene-1,7-dioate isomerase: hpaG (STMDT2_10371).
Step 5: 2-Hydroxyhepta-2,4-dienedioate <=> 2-Oxohept-3-enedioate. 2-Oxohept-3-enedioate <=> 2-Hydroxyhepta-2,4-dienedioate (R04134, EC 5.3.3.-). Catalysed by 5-oxopent-3-ene-1,2,5-tricarboxylate decarboxylase / 2-hydroxyhepta-2,4-diene-1,7-dioate isomerase: hpaG.

[Reaction sequence 4]
Step 1: Ascorbate <=> L-Ascorbate 6-phosphate. Protein N(pi)-phospho-L-histidine + Ascorbate <=> Protein histidine + L-Ascorbate 6-phosphate (R07671, EC 2.7.1.194). Catalysed by ascorbate PTS system EIIA or EIIAB component: STMDT2_23131, sgaA (STMDT2_42331); ascorbate PTS system EIIB component: STMDT2_08601, STMDT2_23121, sgaB (STMDT2_42321); ascorbate PTS system EIIC component: STMDT2_08591, STMDT2_23111, sgaT (STMDT2_42301).
Step 2: L-Ascorbate 6-phosphate <=> 3-Dehydro-L-gulonate 6-phosphate. L-Ascorbate 6-phosphate + H2O <=> 3-Dehydro-L-gulonate 6-phosphate (R07677, EC 3.1.1.-). Catalysed by L-ascorbate 6-phosphate lactonase: yjfR (STMDT2_42291).
Step 3: 3-Dehydro-L-gulonate 6-phosphate <=> L-Xylulose 5-phosphate. 3-Dehydro-L-gulonate 6-phosphate + H+ <=> L-Xylulose 5-phosphate + CO2 (R07125, EC 4.1.1.85). Catalysed by 3-dehydro-L-gulonate-6-phosphate decarboxylase: sgbH (STMDT2_35591), sgaH (STMDT2_42341).
Step 4: L-Xylulose 5-phosphate <=> L-Ribulose 5-phosphate. L-Ribulose 5-phosphate <=> L-Xylulose 5-phosphate (R03244, EC 5.1.3.22). Catalysed by L-ribulose-5-phosphate 3-epimerase: sgbU (STMDT2_35601), sgaU (STMDT2_42351).
Step 5: L-Ribulose 5-phosphate <=> D-Xylulose 5-phosphate (R05850, EC 5.1.3.4). Catalysed by L-ribulose-5-phosphate 4-epimerase: araD (STMDT2_01031), sgbE (STMDT2_35611), sgaE (STMDT2_42361).

[Reaction sequence 5 (genes listed for only part of it)]
Step 1: Oxaloacetate + Propanoyl-CoA <=> 2-Methylcitrate. 2-Methylcitrate + CoA <=> Propanoyl-CoA + Oxaloacetate + H2O (R00931, EC 2.3.3.5). Catalysed by 2-methylcitrate synthase: prpC (STMDT2_03651).
Step 2: 2-Methylcitrate <=> 2-Methyl-trans-aconitate. Reaction R11263. No gene is listed for this step.
Step 3: 2-Methyl-trans-aconitate <=> (Z)-But-2-ene-1,2,3-tricarboxylate. Reaction R11264. No gene is listed for this step.
Alternative to steps 2-3: 2-Methylcitrate <=> (Z)-But-2-ene-1,2,3-tricarboxylate. 2-Methylcitrate <=> (Z)-But-2-ene-1,2,3-tricarboxylate + H2O (R04424, EC 4.2.1.79). Catalysed by 2-methylcitrate dehydratase: prpD (STMDT2_03661).
Step 4: (Z)-But-2-ene-1,2,3-tricarboxylate <=> (2S,3R)-3-Hydroxybutane-1,2,3-tricarboxylate. (2S,3R)-3-Hydroxybutane-1,2,3-tricarboxylate <=> (Z)-But-2-ene-1,2,3-tricarboxylate + H2O (R04425, EC 4.2.1.99). Catalysed by aconitate hydratase 2 / 2-methylisocitrate dehydratase: acnB (STMDT2_01601); aconitate hydratase A / 2-methylisocitrate dehydratase: acnA (STMDT2_16371).
Step 5: (2S,3R)-3-Hydroxybutane-1,2,3-tricarboxylate <=> Succinate. (2S,3R)-3-Hydroxybutane-1,2,3-tricarboxylate <=> Pyruvate + Succinate (R00409, EC 4.1.3.30). Catalysed by isocitrate/methylisocitrate lyase: aceA (STMDT2_40331); methylisocitrate lyase: prpB (STMDT2_03641).
Step 6: Succinate <=> Fumarate. Quinone + Succinate <=> Hydroquinone + Fumarate (R02164, EC 1.3.5.1). Catalysed by succinate dehydrogenase flavoprotein subunit: sdhA (STMDT2_07171); succinate dehydrogenase iron-sulfur subunit: sdhB (STMDT2_07181); succinate dehydrogenase cytochrome b subunit: sdhC (STMDT2_07151); succinate dehydrogenase membrane anchor subunit: sdhD (STMDT2_07161); succinate dehydrogenase flavoprotein subunit: frdA (STMDT2_41941); succinate dehydrogenase iron-sulfur subunit: frdB (STMDT2_41931); succinate dehydrogenase subunit C: frdC (STMDT2_41921); succinate dehydrogenase subunit D: frdD (STMDT2_41911).
Step 7: Fumarate <=> (S)-Malate. (S)-Malate <=> Fumarate + H2O (R01082, EC 4.2.1.2). Catalysed by fumarate hydratase D: STMDT2_13201; fumarate hydratase, class I: fumA (STMDT2_13961), fumB (STMDT2_41511); fumarate hydratase subunit alpha: STMDT2_07401; fumarate hydratase subunit beta: STMDT2_07391; fumarate hydratase, class II: fumC (STMDT2_13971).
Step 8: (S)-Malate <=> Oxaloacetate. (S)-Malate + NAD+ <=> Oxaloacetate + NADH + H+ (R00342, EC 1.1.1.37). Catalysed by malate dehydrogenase: mdh (STMDT2_32511).

[Reaction sequence 6]
Step 1: D-Ribulose 5-phosphate + Formaldehyde <=> D-arabino-Hex-3-ulose 6-phosphate (R05338, EC 4.1.2.43). Catalysed by 3-hexulose-6-phosphate synthase: STMDT2_26611.
Step 2: D-arabino-Hex-3-ulose 6-phosphate <=> D-Fructose 6-phosphate (R05339, EC 5.3.1.27). Catalysed by 6-phospho-3-hexuloisomerase: STMDT2_26621.
Step 3: D-Fructose 6-phosphate <=> D-Fructose 1,6-bisphosphate. ATP + D-Fructose 6-phosphate <=> ADP + D-Fructose 1,6-bisphosphate (R00756, EC 2.7.1.11). Catalysed by 6-phosphofructokinase 1: pfkA (STMDT2_39251); 6-phosphofructokinase 2: pfkB (STMDT2_12591).
Step 4: D-Fructose 1,6-bisphosphate <=> D-Glyceraldehyde 3-phosphate. D-Fructose 1,6-bisphosphate <=> Glycerone phosphate + D-Glyceraldehyde 3-phosphate (R01068, EC 4.1.2.13). Catalysed by fructose-bisphosphate aldolase, class II: fba (STMDT2_29641); fructose-bisphosphate aldolase, class I: fbaB (STMDT2_21151).

[Reaction sequence 7]
Step 1: beta-D-Glucose 6-phosphate <=> D-Glucono-1,5-lactone 6-phosphate. Reaction R02736 (zwf), as in step 1 of reaction sequence 1.
Step 2: D-Glucono-1,5-lactone 6-phosphate <=> 6-Phospho-D-gluconate. Reaction R02035 (ybhE), as in step 2 of reaction sequence 1.
Step 3: 6-Phospho-D-gluconate <=> 2-Dehydro-3-deoxy-6-phospho-D-gluconate. 6-Phospho-D-gluconate <=> 2-Dehydro-3-deoxy-6-phospho-D-gluconate + H2O (R02036, EC 4.2.1.12). Catalysed by phosphogluconate dehydratase: edd (STMDT2_18131).
Step 4: 2-Dehydro-3-deoxy-6-phospho-D-gluconate <=> D-Glyceraldehyde 3-phosphate + Pyruvate (R05605, EC 4.1.2.14). Catalysed by 2-dehydro-3-deoxyphosphogluconate aldolase / (4S)-4-hydroxy-2-oxoglutarate aldolase: eda (STMDT2_18121); 2-dehydro-3-deoxy-phosphogluconate aldolase: STMDT2_36501.

[Reaction sequence 8]
Step 1: Sulfate <=> Adenylyl sulfate. ATP + Sulfate <=> Diphosphate + Adenylyl sulfate (R00529, EC 2.7.7.4). Catalysed by sulfate adenylyltransferase subunit 1: cysN (STMDT2_28341); sulfate adenylyltransferase subunit 2: cysD (STMDT2_28351).
Step 2: Adenylyl sulfate <=> 3'-Phosphoadenylyl sulfate. ATP + Adenylyl sulfate <=> ADP + 3'-Phosphoadenylyl sulfate (R00509, EC 2.7.1.25). Catalysed by adenylylsulfate kinase: cysC (STMDT2_28331).
Step 3: 3'-Phosphoadenylyl sulfate <=> Sulfite. Thioredoxin + 3'-Phosphoadenylyl sulfate <=> Thioredoxin disulfide + Sulfite + Adenosine 3',5'-bisphosphate (R02021, EC 1.8.4.8). Catalysed by phosphoadenosine phosphosulfate reductase: cysH (STMDT2_28461).
Step 4: Sulfite <=> Hydrogen sulfide. Hydrogen sulfide + 3 NADP+ + 3 H2O <=> Sulfite + 3 NADPH + 3 H+ (R00858, EC 1.8.1.2). Catalysed by sulfite reductase (NADPH) flavoprotein alpha-component: cysJ (STMDT2_28481); sulfite reductase (NADPH) hemoprotein beta-component: cysI (STMDT2_28471); anaerobic sulfite reductase subunit C: asrC (STMDT2_25111); anaerobic sulfite reductase subunit A: asrA (STMDT2_25091); anaerobic sulfite reductase subunit B: asrB (STMDT2_25101).

[Reaction sequence 9]
Step 1: Nitrate => Nitrite. Nitrite + Acceptor + H2O <=> Nitrate + Reduced acceptor (R00798, EC 1.7.99.-). Catalysed by nitrate reductase / nitrite oxidoreductase, alpha subunit: narZ (STMDT2_15001), narG (STMDT2_16851); nitrate reductase / nitrite oxidoreductase, beta subunit: narY (STMDT2_15011), narH (STMDT2_16841); nitrate reductase gamma subunit: narV (STMDT2_15031), narI (STMDT2_16821); nitrate reductase (cytochrome): napA (STMDT2_22291); nitrate reductase (cytochrome), electron transfer subunit: napB (STMDT2_22261). Alternatively: Nitrate + Hydroquinone <=> Nitrite + Quinone + H2O (R09497, EC 1.7.5.1). Catalysed by nitrate reductase / nitrite oxidoreductase, alpha subunit: narZ, narG; nitrate reductase / nitrite oxidoreductase, beta subunit: narY, narH; nitrate reductase gamma subunit: narV, narI. Alternatively: 2 Ferrocytochrome + Nitrate <=> 2 Ferricytochrome + Nitrite + H2O (R03071, EC 1.9.6.1). Catalysed by nitrate reductase (cytochrome): napA.
Step 2: Nitrite <=> Ammonia. Ammonia + 3 NAD+ + 2 H2O <=> Nitrite + 3 NADH + 3 H+ (R00787, EC 1.7.1.15). Catalysed by nitrite reductase (NADH) large subunit: nirB (STMDT2_33611); nitrite reductase (NADH) small subunit: nirD (STMDT2_33621). Alternatively: Ammonia + 2 H2O + 6 Ferricytochrome c <=> Nitrite + 6 Ferrocytochrome c + 6 H+ (R05712, EC 1.7.2.2). Catalysed by nitrite reductase (cytochrome c-552): nrfA (STMDT2_41271).

[Reaction sequence 10]
Step 1: Acetyl-CoA <=> Acetyl phosphate. Acetyl-CoA + Orthophosphate <=> CoA + Acetyl phosphate (R00230, EC 2.3.1.8). Catalysed by phosphate acetyltransferase: pta (STMDT2_23071).
Step 2: Acetyl phosphate <=> Acetate. ATP + Acetate <=> ADP + Acetyl phosphate (R00315, EC 2.7.2.1). Catalysed by acetate kinase: ackA (STMDT2_23061).

[Reaction sequence 11 (genes listed for only part of it)]
Step 1: Acetyl-CoA <=> Pyruvate. 2 Reduced ferredoxin + Acetyl-CoA + CO2 + 2 H+ <=> 2 Oxidized ferredoxin + Pyruvate + CoA (R01196, EC 1.2.7.1). Catalysed by pyruvate-ferredoxin/flavodoxin oxidoreductase: STMDT2_15741. Alternatively: Pyruvate + CoA + Oxidized flavodoxin <=> Acetyl-CoA + CO2 + Reduced flavodoxin (R10866, EC 1.2.8.1). Catalysed by pyruvate-ferredoxin/flavodoxin oxidoreductase: STMDT2_15741.
Step 2: Pyruvate <=> Phosphoenolpyruvate. ATP + Pyruvate + H2O <=> AMP + Phosphoenolpyruvate + Orthophosphate (R00199, EC 2.7.9.2). Catalysed by pyruvate, water dikinase: pps (STMDT2_12821).
Step 3: Phosphoenolpyruvate <=> Oxaloacetate. Orthophosphate + Oxaloacetate <=> H2O + Phosphoenolpyruvate + CO2 (R00345, EC 4.1.1.31). Catalysed by phosphoenolpyruvate carboxylase: ppc (STMDT2_39831).
Step 4: Oxaloacetate <=> (S)-Malate. Reaction R00342 (mdh), as in step 8 of reaction sequence 5.
Step 5: (S)-Malate <=> Fumarate. Reaction R01082 (STMDT2_13201, fumA, fumB, STMDT2_07401, STMDT2_07391, fumC), as in step 7 of reaction sequence 5.
Step 6: Fumarate <=> Succinate. Reaction R02164 (sdhA, sdhB, sdhC, sdhD, frdA, frdB, frdC, frdD), as in step 6 of reaction sequence 5.
Step 7: Succinate <=> Succinyl-CoA. ATP + Succinate + CoA <=> ADP + Orthophosphate + Succinyl-CoA (R00405, EC 6.2.1.5). Catalysed by succinyl-CoA synthetase alpha subunit: sucD (STMDT2_07221); succinyl-CoA synthetase beta subunit: sucC (STMDT2_07211).
Step 8: Succinyl-CoA <=> 2-Oxoglutarate. Reaction R01197. No gene is listed for this step.
Step 9: 2-Oxoglutarate <=> Isocitrate. Isocitrate + NADP+ <=> 2-Oxoglutarate + CO2 + NADPH + H+ (R00267, EC 1.1.1.42). Catalysed by isocitrate dehydrogenase: icdA (STMDT2_11741).
Step 10: Isocitrate <=> cis-Aconitate. Isocitrate <=> cis-Aconitate + H2O (R01900, EC 4.2.1.3). Catalysed by aconitate hydratase: acnA; aconitate hydratase 2 / 2-methylisocitrate dehydratase: acnB.
Step 11: cis-Aconitate <=> Citrate. Citrate <=> cis-Aconitate + H2O (R01325, EC 4.2.1.3). Catalysed by aconitate hydratase: acnA; aconitate hydratase 2 / 2-methylisocitrate dehydratase: acnB.
Step 12: Citrate <=> (3S)-Citryl-CoA. Reaction R01322. No gene is listed for this step.
Step 13: (3S)-Citryl-CoA <=> Oxaloacetate + Acetyl-CoA. Reaction R00354. No gene is listed for this step.

[Reaction sequence 12 (genes listed for only part of it)]
Step 1: CO2 + D-Ribulose 1,5-bisphosphate <=> 3-Phospho-D-glycerate. Reaction R00024. No gene is listed for this step.
Step 2: 3-Phospho-D-glycerate <=> 3-Phospho-D-glyceroyl phosphate. ATP + 3-Phospho-D-glycerate <=> ADP + 3-Phospho-D-glyceroyl phosphate (R01512, EC 2.7.2.3). Catalysed by phosphoglycerate kinase: pgk (STMDT2_29651).
Step 3: 3-Phospho-D-glyceroyl phosphate <=> D-Glyceraldehyde 3-phosphate. D-Glyceraldehyde 3-phosphate + Orthophosphate + NAD+ <=> 3-Phospho-D-glyceroyl phosphate + NADH + H+ (R01061, EC 1.2.1.12). Catalysed by glyceraldehyde 3-phosphate dehydrogenase (phosphorylating): gapA (STMDT2_12231).
Step 4: D-Glyceraldehyde 3-phosphate <=> Glycerone phosphate (R01015, EC 5.3.1.1). Catalysed by triosephosphate isomerase (TIM): tpiA (STMDT2_39441).
Step 5: D-Glyceraldehyde 3-phosphate + Glycerone phosphate <=> D-Fructose 1,6-bisphosphate. Reaction R01068 (fba, fbaB), as in step 4 of reaction sequence 6.
Step 6: D-Fructose 1,6-bisphosphate <=> D-Fructose 6-phosphate. D-Fructose 1,6-bisphosphate + H2O <=> D-Fructose 6-phosphate + Orthophosphate (R00762, EC 3.1.3.11). Catalysed by fructose-1,6-bisphosphatase II: glpX (STMDT2_39481); fructose-1,6-bisphosphatase I: fbp (STMDT2_42631).
Step 7: D-Fructose 6-phosphate + D-Glyceraldehyde 3-phosphate <=> D-Erythrose 4-phosphate + D-Xylulose 5-phosphate. Reaction R01067 (STMDT2_23091, STMDT2_23101, tktB, tktA), as in step 8 of reaction sequence 1.
Step 8: D-Erythrose 4-phosphate + Glycerone phosphate <=> Sedoheptulose 1,7-bisphosphate. Sedoheptulose 1,7-bisphosphate <=> Glycerone phosphate + D-Erythrose 4-phosphate (R01829, EC 4.1.2.13). Catalysed by fructose-bisphosphate aldolase, class II: fba; fructose-bisphosphate aldolase, class I: fbaB.
Step 9: From the product of step 7: D-Erythrose 4-phosphate + D-Fructose 6-phosphate <=> Sedoheptulose 7-phosphate + D-Glyceraldehyde 3-phosphate. Reaction R08575 (talB, tal), as in step 7 of reaction sequence 1.
Step 10: From the product of step 8: Sedoheptulose 1,7-bisphosphate <=> Sedoheptulose 7-phosphate. Reaction R01845. No gene is listed for this step.
Step 11: Sedoheptulose 7-phosphate + D-Glyceraldehyde 3-phosphate <=> D-Ribose 5-phosphate + D-Xylulose 5-phosphate. Reaction R01641 (STMDT2_23091, STMDT2_23101, tktB, tktA), as in step 6 of reaction sequence 1.
Step 12: D-Ribose 5-phosphate <=> D-Ribulose 5-phosphate. Reaction R01056 (rpiA), as in step 5 of reaction sequence 1.
Step 13: From the product of step 11: D-Xylulose 5-phosphate <=> D-Ribulose 5-phosphate. Reaction R01529 (rpe, STMDT2_39431), as in step 4 of reaction sequence 1.
Step 14: D-Ribulose 5-phosphate <=> D-Ribulose 1,5-bisphosphate. Reaction R01523. No gene is listed for this step.

[Reaction sequence 13 (genes listed for only part of it)]
Step 1: Acetyl-CoA <=> Pyruvate. Reaction R01196 (STMDT2_15741), as in step 1 of reaction sequence 11.
Step 2: Pyruvate <=> Phosphoenolpyruvate. Reaction R00199 (pps), as in step 2 of reaction sequence 11.
Step 3: Phosphoenolpyruvate <=> Oxaloacetate. Reaction R00345 (ppc), as in step 3 of reaction sequence 11.
Step 4: Oxaloacetate <=> (S)-Malate. Reaction R00342 (mdh), as in step 8 of reaction sequence 5.
Step 5: (S)-Malate <=> Fumarate. Reaction R01082 (STMDT2_13201, fumA, fumB, STMDT2_07401, STMDT2_07391, fumC), as in step 7 of reaction sequence 5.
Step 6: Fumarate <=> Succinate. Reaction R02164 (sdhA, sdhB, sdhC, sdhD, frdA, frdB, frdC, frdD), as in step 6 of reaction sequence 5.
Step 7: Succinate <=> Succinyl-CoA. Reaction R00405 (sucD, sucC), as in step 7 of reaction sequence 11.
Step 8: Succinyl-CoA <=> Succinate semialdehyde. Reaction R09280. No gene is listed for this step.
Step 9: Succinate semialdehyde <=> 4-Hydroxybutanoic acid. Reaction R09281. No gene is listed for this step.
Step 10: 4-Hydroxybutanoic acid <=> 4-Hydroxybutyryl-CoA. Reaction R09279. No gene is listed for this step.
Step 11: 4-Hydroxybutyryl-CoA <=> Crotonoyl-CoA. Reaction R10782. No gene is listed for this step.
Step 12: Crotonoyl-CoA <=> (S)-3-Hydroxybutanoyl-CoA. (S)-3-Hydroxybutanoyl-CoA <=> Crotonoyl-CoA + H2O (R03026, EC 4.2.1.17). Catalysed by 3-hydroxyacyl-CoA dehydrogenase / enoyl-CoA hydratase / 3-hydroxybutyryl-CoA epimerase: STMDT2_23571; 3-hydroxyacyl-CoA dehydrogenase / enoyl-CoA hydratase / 3-hydroxybutyryl-CoA epimerase / enoyl-CoA isomerase: fadB (STMDT2_38501).
Step 13: (S)-3-Hydroxybutanoyl-CoA <=> Acetoacetyl-CoA. (S)-3-Hydroxybutanoyl-CoA + NAD+ <=> Acetoacetyl-CoA + NADH + H+ (R01975, EC 1.1.1.35). Catalysed by 3-hydroxyacyl-CoA dehydrogenase / enoyl-CoA hydratase / 3-hydroxybutyryl-CoA epimerase: STMDT2_23571; 3-hydroxyacyl-CoA dehydrogenase / enoyl-CoA hydratase / 3-hydroxybutyryl-CoA epimerase / enoyl-CoA isomerase: fadB.
Step 14: Acetoacetyl-CoA <=> Acetyl-CoA. 2 Acetyl-CoA <=> CoA + Acetoacetyl-CoA (R00238, EC 2.3.1.16, 2.3.1.9). Catalysed by acetyl-CoA C-acetyltransferase: yqeF (STMDT2_29181); acetyl-CoA acyltransferase: STMDT2_23581, fadA (STMDT2_38491).

[Reaction sequence 14 (genes listed for only part of it)]
Step 1: D-Galacturonate <=> D-Tagaturonate (R01983, EC 5.3.1.12). Catalysed by glucuronate isomerase: uxaC (STMDT2_30311).
Step 2: D-Tagaturonate <=> D-Altronate. Reaction R02555. No gene is listed for this step.
Step 3: D-Altronate <=> 2-Dehydro-3-deoxy-D-gluconate. D-Altronate <=> 2-Dehydro-3-deoxy-D-gluconate + H2O (R01540, EC 4.2.1.7). Catalysed by altronate dehydratase small subunit: STMDT2_06401; altronate dehydratase large subunit: STMDT2_06411.
Step 4: 2-Dehydro-3-deoxy-D-gluconate <=> 2-Dehydro-3-deoxy-6-phospho-D-gluconate. ATP + 2-Dehydro-3-deoxy-D-gluconate <=> ADP + 2-Dehydro-3-deoxy-6-phospho-D-gluconate (R01541, EC 2.7.1.45). Catalysed by 2-dehydro-3-deoxygluconokinase: kdgK (STMDT2_34971).
Step 5: 2-Dehydro-3-deoxy-6-phospho-D-gluconate <=> Pyruvate + D-Glyceraldehyde 3-phosphate. Reaction R05605 (eda, STMDT2_36501), as in step 4 of reaction sequence 7.

[Further reactions]
Acetyl-CoA <=> Malonyl-CoA. ATP + Acetyl-CoA + HCO3- <=> ADP + Orthophosphate + Malonyl-CoA (R00742, EC 6.4.1.2). Catalysed by acetyl-CoA carboxylase, biotin carboxylase subunit: accC (STMDT2_32731); acetyl-CoA carboxylase carboxyl transferase subunit alpha: accA (STMDT2_02341); acetyl-CoA carboxylase carboxyl transferase subunit beta: accD (STMDT2_23351); acetyl-CoA carboxylase biotin carboxyl carrier protein: accB (STMDT2_32721).
3-Hydroxypropionyl-CoA <=> Propenoyl-CoA. 3-Hydroxypropionyl-CoA <=> Propenoyl-CoA + H2O (R03045, EC 4.2.1.17). Catalysed by 3-hydroxyacyl-CoA dehydrogenase / enoyl-CoA hydratase / 3-hydroxybutyryl-CoA epimerase: STMDT2_23571; 3-hydroxyacyl-CoA dehydrogenase / enoyl-CoA hydratase / 3-hydroxybutyryl-CoA epimerase / enoyl-CoA isomerase: fadB.
Propenoyl-CoA <=> Propanoyl-CoA. Propanoyl-CoA + NADP+ <=> Propenoyl-CoA + NADPH + H+ (R00919, EC 1.3.1.-). Catalysed by acrylyl-CoA reductase (NADPH): yhdH (STMDT2_32691).
Acetaldehyde <=> Acetyl-CoA. Acetaldehyde + CoA + NAD+ <=> Acetyl-CoA + NADH + H+ (R00228, EC 1.2.1.10). Catalysed by aldehyde dehydrogenase: eutE (STMDT2_24261); acetaldehyde dehydrogenase / alcohol dehydrogenase: adh (STMDT2_16731).
Oxaloacetate + Acetyl-CoA <=> Citrate. Citrate + CoA <=> Acetyl-CoA + H2O + Oxaloacetate (R00351, EC 2.3.3.1, 2.3.3.5). Catalysed by citrate synthase: gltA (STMDT2_07131); 2-methylcitrate synthase: prpC.
Isocitrate <=> Oxalosuccinate. Isocitrate + NADP+ <=> Oxalosuccinate + NADPH + H+ (R01899, EC 1.1.1.42). Catalysed by isocitrate dehydrogenase: icdA.
Oxalosuccinate <=> 2-Oxoglutarate. Oxalosuccinate <=> 2-Oxoglutarate + CO2 (R00268, EC 1.1.1.42). Catalysed by isocitrate dehydrogenase: icdA.
2-Oxoglutarate <=> L-Glutamate. L-Glutamate + NADP+ + H2O <=> 2-Oxoglutarate + Ammonia + NADPH + H+ (R00248, EC 1.4.1.13, 1.4.1.3, 1.4.1.4). Catalysed by glutamate dehydrogenase (NAD(P)+): gdhA (STMDT2_17151); glutamate dehydrogenase (NADP+): gdhA (STMDT2_12321); glutamate synthase (NADPH) large chain: gltB (STMDT2_32221); glutamate synthase (NADPH) small chain: gltD (STMDT2_32231).
L-Lysine <=> D-Lysine (R00460, EC 5.1.1.10). Catalysed by amino-acid racemase: ygeA (STMDT2_29141).
2-Oxoadipate <=> (R)-2-Hydroxyglutarate. 2-Oxoadipate + Oxygen <=> (R)-2-Hydroxyglutarate + CO2 (R13011, EC 1.13.11.93). Catalysed by 2-oxoadipate dioxygenase/decarboxylase: STMDT2_15471.
(R)-2-Hydroxyglutarate <=> 2-Oxoglutarate (R13036, EC 1.1.-.-). Catalysed by (R)-2-hydroxyglutarate dehydrogenase: STMDT2_12971.
Glycine <=> L-Serine. 5,10-Methylenetetrahydrofolate + Glycine + H2O <=> Tetrahydrofolate + L-Serine (R00945, EC 2.1.2.1). Catalysed by glycine hydroxymethyltransferase: glyA (STMDT2_25161).
Hydroxypyruvate <=> D-Glycerate. D-Glycerate + NAD+ <=> Hydroxypyruvate + NADH + H+ (R01388, EC 1.1.1.81). Catalysed by glyoxylate/hydroxypyruvate/2-ketogluconate reductase: yiaE (STMDT2_35311); glyoxylate/hydroxypyruvate reductase: STMDT2_10691.
D-Glycerate <=> 2-Phospho-D-glycerate. D-Glycerate + ATP <=> 2-Phospho-D-glycerate + ADP (R08572, EC 2.7.1.165). Catalysed by glycerate 2-kinase: glxK (STMDT2_05201), STMDT2_28611, STMDT2_31401.
2-Phospho-D-glycerate <=> Phosphoenolpyruvate. 2-Phospho-D-glycerate <=> Phosphoenolpyruvate + H2O (R00658, EC 4.2.1.11). Catalysed by enolase 1/2/3: eno (STMDT2_28521).
5-Carboxy-2-pentenoyl-CoA <=> (3S)-3-Hydroxyadipyl-CoA. 5-Carboxy-2-pentenoyl-CoA + H2O <=> (3S)-3-Hydroxyadipyl-CoA (R06942, EC 4.2.1.17). Catalysed by 3-hydroxyacyl-CoA dehydrogenase / enoyl-CoA hydratase / 3-hydroxybutyryl-CoA epimerase: STMDT2_23571; 3-hydroxyacyl-CoA dehydrogenase / enoyl-CoA hydratase / 3-hydroxybutyryl-CoA epimerase / enoyl-CoA isomerase: fadB.
(3S)-3-Hydroxyadipyl-CoA <=> 3-Oxoadipyl-CoA. (3S)-3-Hydroxyadipyl-CoA + NAD+ <=> 3-Oxoadipyl-CoA + NADH + H+ (R06941, EC 1.1.1.35). Catalysed by 3-hydroxyacyl-CoA dehydrogenase / enoyl-CoA hydratase / 3-hydroxybutyryl-CoA epimerase: STMDT2_23571; 3-hydroxyacyl-CoA dehydrogenase / enoyl-CoA hydratase / 3-hydroxybutyryl-CoA epimerase / enoyl-CoA isomerase: fadB.
3-Oxoadipyl-CoA <=> Succinyl-CoA. Succinyl-CoA + Acetyl-CoA <=> CoA + 3-Oxoadipyl-CoA (R00829, EC 2.3.1.16). Catalysed by acetyl-CoA acyltransferase: STMDT2_23581, fadA.
Acetate <=> Acetyl-CoA. ATP + Acetate + CoA <=> AMP + Diphosphate + Acetyl-CoA (R00235, EC 6.2.1.1). Catalysed by acetyl-CoA synthetase: acs (STMDT2_41251).
CO2 <=> Formate. CO2 + Hydrogen <=> Formate (R12754, EC 1.17.98.5). Catalysed by formate dehydrogenase (hydrogenase) / hydrogen-dependent carbon dioxide reductase: SC4B5.11c (STMDT2_41351), STMDT2_41361.
10-Formyltetrahydrofolate <=> 5,10-Methenyltetrahydrofolate. 5,10-Methenyltetrahydrofolate + H2O <=> 10-Formyltetrahydrofolate + H+ (R01655, EC 3.5.4.9). Catalysed by methylenetetrahydrofolate dehydrogenase (NADP+) / methenyltetrahydrofolate cyclohydrolase: folD (STMDT2_05371).
5,10-Methenyltetrahydrofolate <=> 5,10-Methylenetetrahydrofolate. 5,10-Methylenetetrahydrofolate + NADP+ <=> 5,10-Methenyltetrahydrofolate + NADPH (R01220, EC 1.5.1.5). Catalysed by methylenetetrahydrofolate dehydrogenase (NADP+) / methenyltetrahydrofolate cyclohydrolase: folD.
5,10-Methylenetetrahydrofolate <=> 5-Methyltetrahydrofolate. 5-Methyltetrahydrofolate + NAD+ <=> 5,10-Methylenetetrahydrofolate + NADH + H+ (R07168, EC 1.5.1.54). Catalysed by methylenetetrahydrofolate reductase (NADH): metF (STMDT2_39691).
(2R)-3-Sulfolactate <=> 3-Sulfopyruvate. (2R)-3-Sulfolactate + NAD+ <=> 3-Sulfopyruvate + NADH + H+ (R07136, EC 1.1.1.37). Catalysed by malate dehydrogenase: mdh.
D-Galactonate <=> 2-Dehydro-3-deoxy-D-galactonate. D-Galactonate <=> 2-Dehydro-3-deoxy-D-galactonate + H2O (R03033, EC 4.2.1.6). Catalysed by galactonate dehydratase: STMDT2_22421, dgoA (STMDT2_37071).
L-Aspartate <=> 4-Phospho-L-aspartate. ATP + L-Aspartate <=> ADP + 4-Phospho-L-aspartate (R00480, EC 2.7.2.4). Catalysed by aspartate kinase: lysC (STMDT2_40701); bifunctional aspartokinase / homoserine dehydrogenase 1: thrA (STMDT2_00021); bifunctional aspartokinase / homoserine dehydrogenase 2: metL (STMDT2_39641).
4-Phospho-L-aspartate <=> L-Aspartate 4-semialdehyde. L-Aspartate 4-semialdehyde + Orthophosphate + NADP+ <=> 4-Phospho-L-aspartate + NADPH + H+ (R02291, EC 1.2.1.11). Catalysed by aspartate-semialdehyde dehydrogenase: asd (STMDT2_34261).
3-Oxopropanoate <=> Acetyl-CoA. 3-Oxopropanoate + CoA + NAD+ <=> Acetyl-CoA + CO2 + NADH + H+ (R00705, EC 1.2.1.18, 1.2.1.27). Catalysed by malonate-semialdehyde dehydrogenase (acetylating) / methylmalonate-semialdehyde dehydrogenase: STMDT2_42691.
3-Oxopropanoate <=> Acetyl-CoA. 3-Oxopropanoate + CoA + NADP+ <=> Acetyl-CoA + CO2 + NADPH + H+ (R00706, EC 1.2.1.18). Catalysed by malonate-semialdehyde dehydrogenase (acetylating) / methylmalonate-semialdehyde dehydrogenase: STMDT2_42691.
Oxaloacetate <=> Phosphoenolpyruvate. ATP + Oxaloacetate <=> ADP + Phosphoenolpyruvate + CO2 (R00341, EC 4.1.1.49). Catalysed by phosphoenolpyruvate carboxykinase (ATP): pckA (STMDT2_33871).
(S)-Malate <=> Pyruvate + CO2. (S)-Malate + NADP+ <=> Pyruvate + CO2 + NADPH + H+ (R00216, EC 1.1.1.40). Catalysed by malate dehydrogenase (oxaloacetate-decarboxylating)(NADP+): maeB (STMDT2_24351).
Acetaldehyde <=> Acetate. Acetaldehyde + NADP+ + H2O <=> Acetate + NADPH + H+ (R00711, EC 1.2.1.-). Catalysed by aldehyde dehydrogenase: aldB (STMDT2_35641).
Ethylene glycol <=> Glycolaldehyde. Ethylene glycol + NAD+ <=> Glycolaldehyde + NADH + H+ (R01781, EC 1.1.1.77). Catalysed by lactaldehyde reductase: fucO (STMDT2_28741).
Glycolate <=> Glyoxylate. Glycolate + NADP+ <=> Glyoxylate + NADPH + H+ (R00465, EC 1.1.1.79). Catalysed by glyoxylate/hydroxypyruvate/2-ketogluconate reductase: yiaE; glyoxylate/hydroxypyruvate reductase: STMDT2_10691.
(S)-Malate <=> Glyoxylate. (S)-Malate + CoA <=> Acetyl-CoA + H2O + Glyoxylate (R00472, EC 2.3.3.9). Catalysed by malate synthase: aceB (STMDT2_40321).
Pyruvate <=> Phosphoenolpyruvate. ATP + Pyruvate <=> ADP + Phosphoenolpyruvate (R00200, EC 2.7.1.40). Catalysed by pyruvate kinase: pykF (STMDT2_13101), pykA (STMDT2_18161).
Phosphonoacetaldehyde <=> Acetaldehyde. Phosphonoacetaldehyde + H2O <=> Acetaldehyde + Orthophosphate (R00747, EC 3.11.1.1). Catalysed by phosphonoacetaldehyde hydrolase: phnX (STMDT2_04281).
Pyruvate <=> Acetyl-CoA. Pyruvate + CoA + NAD+ <=> Acetyl-CoA + CO2 + NADH + H+ (R00209, EC 1.2.1.104). Catalysed by pyruvate dehydrogenase E1 component: aceE (STMDT2_01541); dihydrolipoyl dehydrogenase: lpdA (STMDT2_01561); pyruvate dehydrogenase E2 component (dihydrolipoyllysine-residue acetyltransferase): aceF (STMDT2_01551).
Pyruvate <=> Acetyl-CoA. Acetyl-CoA + Formate <=> CoA + Pyruvate (R00212, EC 2.3.1.54). Catalysed by formate C-acetyltransferase: pflB (STMDT2_09091), tdcE (STMDT2_31331).
Pyruvate + Succinate semialdehyde <=> 2,4-Dihydroxyhept-2-enedioate. Succinate semialdehyde + Pyruvate <=> 2,4-Dihydroxyhept-2-enedioate (R01647, EC 4.1.2.52). Catalysed by 4-hydroxy-2-oxoheptanedioate aldolase: hpaI (STMDT2_10421).
Succinate semialdehyde <=> Succinate. Succinate semialdehyde + NAD+ + H2O <=> Succinate + NADH + H+ (R00713, EC 1.2.1.16, 1.2.1.24). Catalysed by succinate-semialdehyde dehydrogenase / glutarate-semialdehyde dehydrogenase: gabD, STMDT2_43671; succinate-semialdehyde dehydrogenase: STMDT2_14511.
Succinate semialdehyde <=> Succinate. Succinate semialdehyde + NADP+ + H2O <=> Succinate + NADPH + H+ (R00714, EC 1.2.1.16, 1.2.1.79). Catalysed by succinate-semialdehyde dehydrogenase / glutarate-semialdehyde dehydrogenase: gabD, STMDT2_43671; succinate-semialdehyde dehydrogenase: STMDT2_14511.
L-Glutamate <=> L-Glutamine. 2 L-Glutamate + NADP+ <=> L-Glutamine + 2-Oxoglutarate + NADPH + H+ (R00114, EC 1.4.1.13). Catalysed by glutamate synthase (NADPH) large chain: gltB; glutamate synthase (NADPH) small chain: gltD.
L-Glutamate <=> 2-Oxoglutarate. L-Glutamate + NAD+ + H2O <=> 2-Oxoglutarate + Ammonia + NADH + H+ (R00243, EC 1.4.1.3). Catalysed by glutamate dehydrogenase (NAD(P)+): gdhA.

The pathway described above: Microbial metabolism in diverse environments - Salmonella enterica subsp. enterica serovar Typhimurium DT2
KEGG pathway senr01120
Class: Pathway map
